One subsystem of B_wexlerae (DriesClose/Validation-PaRMMoSaHN), a genome-scale metabolic model of an organism or community that the file does not name: 11 reactions and 3 genes.

reaction | equation | compartment | EC | gene rule | PMID
5,6-Dihydrouracil:NADP+ oxidoreductase | NADP + Hydrouracil ⇌ H+ + NADPH + Uracil | cytosol | 1.3.1.2 | KMAKEL_16200 | -
5,6-Dihydrothymine:NADP+ oxidoreductase | NADP + Dihydrothymine ⇌ H+ + NADPH + Thymine | cytosol | 1.3.1.2 | KMAKEL_16200 | -
5,6-Dihydrouracil amidohydrolase | H2O + Hydrouracil → H+ + 3-Ureidopropanoate | cytosol | 3.5.2.2 | KMAKEL_00810 | -
N-Carbamoyl-beta-alanine amidohydrolase | H2O + 2 H+ + 3-Ureidopropanoate → CO2 + NH3 + beta-Alanine | cytosol | 3.5.1.6 | KMAKEL_05925 | -
5,6-Dihydrothymine amidohydrolase | H2O + Dihydrothymine ⇌ H+ + 3-Ureidoisobutyrate | cytosol | 3.5.2.2 | KMAKEL_00810 | -
3-Ureidoisobutyrate amidohydrolase | H2O + 2 H+ + 3-Ureidoisobutyrate → CO2 + NH3 + 3-Aminoisobutanoate | cytosol | 3.5.1.6 | KMAKEL_05925 | -
3-Ureidoisobutyrate amidohydrolase | H2O + 2 H+ + 3-Ureidoisobutyrate → CO2 + NH3 + D-3-Amino-isobutanoate | cytosol | 3.5.1.6 | KMAKEL_05925 | -
3-Ureidoisobutyrate amidohydrolase | H2O + 2 H+ + 3-Ureidoisobutyrate → CO2 + NH3 + L-3-Amino-isobutyrate | cytosol | 3.5.1.6 | KMAKEL_05925 | -
5,6-dihydro-5-fluorouracil:NADP+ 5-oxidoreductase | H+ + NADPH + 5-FU ⇌ NADP + 5-Fluorodihydrouracil | cytosol | 1.3.1.2 | KMAKEL_16200 | -
5,6-dihydro-5-fluorouracil amidohydrolase | H2O + 5-Fluorodihydrouracil ⇌ H+ + 2-Fluoro-3-ureidopropionic acid | cytosol | 3.5.2.2 | KMAKEL_00810 | -
alpha-fluoro-beta-ureidopropionic acid amidohydrolase | H2O + 2 H+ + 2-Fluoro-3-ureidopropionic acid → CO2 + NH3 + alpha-Fluoro-beta-alanine | cytosol | 3.5.1.6 | KMAKEL_05925 | -

Subsystem: thymine degradation